Histidine metabolism in an organism or community that the file does not name
Subsystem of iBif452.V01.00 (beatrizgj/MDPbiomeGEM), a genome-scale metabolic model of an organism or community that the file does not name. It holds 10 reactions and 11 genes.
The model file names no subsystems; reactions are grouped by the subsystem or pathway that their identifiers have in BiGG, VMH, KEGG or MetaCyc, so a group may be only a fragment of its pathway.

1. phosphoribosylpyrophosphate synthetase, EC 2.7.6.1
   alpha-D-Ribose 5-phosphate_C5H11O8P + ATP_C10H16N5O13P3 <=> 5-Phospho-alpha-D-ribose 1-diphosphate_C5H13O14P3 + AMP_C10H14N5O7P + H+  (cytosol)
   Genes: BIFADO_01734 and BIFADO_01898

2. ATP phosphoribosyltransferase, EC 2.4.2.17
   5-Phospho-alpha-D-ribose 1-diphosphate_C5H13O14P3 + ATP_C10H16N5O13P3 => Diphosphate_H4O7P2 + 1-(5-Phosphoribosyl)-ATP_C15H25N5O20P4  (cytosol)
   Genes: BIFADO_01205

3. phosphoribosyl-ATP pyrophosphatase, EC 3.6.1.31
   1-(5-Phosphoribosyl)-ATP_C15H25N5O20P4 + H2O_H2O => Diphosphate_H4O7P2 + 1-(5-Phosphoribosyl)-AMP_C15H23N5O14P2 + H+  (cytosol)
   Genes: BIFADO_01206

4. phosphoribosyl-AMP cyclohydrolase, EC 3.5.4.19
   1-(5-Phosphoribosyl)-AMP_C15H23N5O14P2 + H2O_H2O => 1-(5-Phosphoribosyl)-5-[(5-phosphoribosylamino)methylideneamino]imidazole-4-carboxamide_C15H25N5O15P2  (cytosol)
   Genes: BIFADO_01212

5. 1-(5-phosphoribosyl)-5-[(5-phosphoribosylamino)methylideneamino)imidazole-4-carboxamide isomerase, EC 5.3.1.16
   1-(5-Phosphoribosyl)-5-[(5-phosphoribosylamino)methylideneamino]imidazole-4-carboxamide_C15H25N5O15P2 <=> 5-[(5-phospho-1-deoxyribulos-1-ylamino)methylideneamino]-1-(5-phosphoribosyl)imidazole-4-carboxamide_C15H25N5O15P2  (cytosol)
   Genes: BIFADO_02239

6. Imidazole-glycerol-3-phosphate synthase, EC 2.4.2.-, 4.1.3.-, 4.3.2.
   L-Glutamine_C5H10N2O3 + 5-[(5-phospho-1-deoxyribulos-1-ylamino)methylideneamino]-1-(5-phosphoribosyl)imidazole-4-carboxamide_C15H25N5O15P2 => L-Glutamate_C5H9NO4 + 5-Amino-1-(5-Phospho-D-ribosyl)imidazole-4-carboxamide_C9H15N4O8P + D-erythro-1-(Imidazol-4-yl)glycerol 3-phosphate_C6H11N2O6P + H+  (cytosol)
   Genes: BIFADO_01213 and BIFADO_02240

7. histidinol-phosphate transaminase, EC 2.6.1.9
   L-Glutamate_C5H9NO4 + 3-(Imidazol-4-yl)-2-oxopropyl phosphate_C6H9N2O5P => 2-Oxoglutarate_C5H6O5 + L-Histidinol phosphate_C6H12N3O4P  (cytosol)
   Genes: BIFADO_02243

8. histidinol-phosphatase, EC 3.1.3.15
   L-Histidinol phosphate_C6H12N3O4P + H2O_H2O => L-Histidinol_C6H11N3O + Phosphate_H3O4P  (cytosol)

9. histidinol dehydrogenase, EC 1.1.1.23
   2 NAD+_C21H27N7O14P2 + L-Histidinol_C6H11N3O + H2O_H2O => 2 NADH_C21H29N7O14P2 + L-Histidine_C6H9N3O2 + 3 H+  (cytosol)
   Genes: BIFADO_02244

10. imidazoleglycerol-phosphate dehydratase, EC 4.2.1.19
   D-erythro-1-(Imidazol-4-yl)glycerol 3-phosphate_C6H11N2O6P => 3-(Imidazol-4-yl)-2-oxopropyl phosphate_C6H9N2O5P + H2O_H2O  (cytosol)
   Genes: BIFADO_02242

Genes: BIFADO_01734, BIFADO_01898, BIFADO_01205, BIFADO_01206, BIFADO_01212, BIFADO_02239, BIFADO_01213, BIFADO_02240, BIFADO_02242, BIFADO_02243, BIFADO_02244